N10-formyl-tetrahydrofolate biosynthesis in Faecalibacterium taiwanense
Subsystem of faecalibacterium_taiwanense (brovolia/bacmodel), a genome-scale metabolic model of Faecalibacterium taiwanense. It holds 12 reactions and 8 genes.

1. 5-Methyltetrahydrofolate:L-homocysteine S-methyltransferase, EC 2.1.1.13
   Homocysteine + 5-Methyltetrahydrofolate → L-Methionine + Tetrahydrofolate  (cytosol)
   Genes: scaffold5_size311984_196

2. 5,6,7,8-Tetrahydrofolate:NAD+ oxidoreductase, EC 1.5.1.3
   NAD + Tetrahydrofolate ⇌ H+ + NADH + Dihydrofolate  (cytosol)
   Genes: scaffold10_size101087_9 or scaffold2_size492260_146 or scaffold2_size492260_82 or scaffold4_size319973_158 or scaffold4_size319973_259

3. 5,6,7,8-Tetrahydrofolate:NADP+ oxidoreductase, EC 1.5.1.3
   NADP + Tetrahydrofolate ⇌ H+ + NADPH + Dihydrofolate  (cytosol)
   Genes: scaffold10_size101087_9 or scaffold2_size492260_146 or scaffold2_size492260_82 or scaffold4_size319973_158 or scaffold4_size319973_259

4. Dihydrofolate:NAD+ oxidoreductase, EC 1.5.1.3
   NAD + Dihydrofolate ⇌ H+ + NADH + Folate  (cytosol)
   Genes: scaffold10_size101087_9 or scaffold2_size492260_146 or scaffold2_size492260_82 or scaffold4_size319973_158 or scaffold4_size319973_259

5. Dihydrofolate:NADP+ oxidoreductase, EC 1.5.1.3
   H+ + NADPH + Folate → NADP + Dihydrofolate  (cytosol)
   Genes: scaffold10_size101087_9 or scaffold2_size492260_146 or scaffold2_size492260_82 or scaffold4_size319973_158 or scaffold4_size319973_259

6. 5,6,7,8-tetrahydrofolate:NADP+ oxidoreductase, EC 1.5.1.3
   2 H+ + 2 NADPH + Folate → 2 NADP + Tetrahydrofolate  (cytosol)
   Genes: scaffold10_size101087_9 or scaffold2_size492260_146 or scaffold2_size492260_82 or scaffold4_size319973_158 or scaffold4_size319973_259

7. 5,10-Methylenetetrahydrofolate:glycine hydroxymethyltransferase, EC 2.1.2.1
   H2O + Glycine + 5-10-Methylenetetrahydrofolate ⇌ L-Serine + Tetrahydrofolate  (cytosol)
   Genes: scaffold3_size318724_209

8. 5,10-methylenetetrahydromethanopterin:glycine hydroxymethyltransferase, EC 2.1.2.1
   L-Serine + H4MPT → H2O + Glycine + 5,10-Methylenetetrahydromethanopterin  (cytosol)
   Genes: scaffold3_size318724_209 Closed in the default model.

9. 5,6,7,8-Tetrahydrofolate:NAD+ oxidoreductase, EC 1.5.1.3
   2 H+ + 2 NADH + Folate → 2 NAD + Tetrahydrofolate  (cytosol)
   Genes: scaffold10_size101087_9 or scaffold2_size492260_146 or scaffold2_size492260_82 or scaffold4_size319973_158 or scaffold4_size319973_259

10. 5,10-methylenetetrahydrofolate:NADP+ oxidoreductase, EC 1.5.1.5
   NADP + 5-10-Methylenetetrahydrofolate ⇌ NADPH + 5-10-Methenyltetrahydrofolate  (cytosol)
   Genes: scaffold3_size318724_206

11. 5,10-Methenyltetrahydrofolate 5-hydrolase(decyclizing), EC 3.5.4.9
   H2O + 5-10-Methenyltetrahydrofolate ⇌ H+ + 10-Formyltetrahydrofolate  (cytosol)
   Genes: scaffold3_size318724_206

12. 5-methyltetrahydropteroyltri-L-glutamate:L-selenohomocysteine Se-methyltransferase, EC 2.1.1.13
   5-Methyltetrahydropteroyltri-L-glutamate + Selenohomocysteine ⇌ Tetrahydropteroyltri-L-glutamate + Selenomethionine  (cytosol)
   Genes: scaffold5_size311984_196

Genes: scaffold10_size101087_9, scaffold2_size492260_146, scaffold2_size492260_82, scaffold4_size319973_158, scaffold4_size319973_259, scaffold3_size318724_209, scaffold5_size311984_196, scaffold3_size318724_206